Phenylalanine metabolism in Succinivibrio dextrinosolvens
Subsystem of Succinivibrio_dextrinosolvens (ChildrenGutMicrobialGEMs), a genome-scale metabolic model of Succinivibrio dextrinosolvens. It holds 3 reactions.

1. 4-hydroxy-2-oxopentanoate pyruvate-lyase, EC 4.1.3.39
   Pyruvate + Acetaldehyde <-> 4-Hydroxy-2-oxovalerate  (cytosol)

2. 2-phenylacetamide amidohydrolase, EC 3.5.1.4
   H+ + H2O + 2-Phenylacetamide <-> NH3 + PACT  (cytosol)

3. L-Phenylalanine:2-oxoglutarate aminotransferase, EC 2.6.1.1
   2-Oxoglutarate + L-Phenylalanine <-> L-Glutamate + Phenylpyruvate  (cytosol)